Flavobacterium_sp_A33_bc77_testmultiplegenomes (TheMEMOLab/SalmonMicrobialGenomeAtlas_SMGA): Exchange/demand reaction
Organism: an organism or community that the file does not name
69 reactions and 97 genes.

1. Demand for ATP, Cytosolic (DM_atp_c_)
   ATP + H2O -> ADP + H+ + phosphate  (cytosol)

2. DNA replication (dreplication)
   -> DNA replication  (cytosol)
   Genes: Flavobacterium_sp._A33_bc77__testmultiplegenomes.RAST.CDS.651 or (Flavobacterium_sp._A33_bc77__testmultiplegenomes.RAST.CDS.1010 and Flavobacterium_sp._A33_bc77__testmultiplegenomes.RAST.CDS.2872 and Flavobacterium_sp._A33_bc77__testmultiplegenomes.RAST.CDS.1737 and (Flavobacterium_sp._A33_bc77__testmultiplegenomes.RAST.CDS.2166 or Flavobacterium_sp._A33_bc77__testmultiplegenomes.RAST.CDS.2683 or Flavobacterium_sp._A33_bc77__testmultiplegenomes.RAST.CDS.430 or Flavobacterium_sp._A33_bc77__testmultiplegenomes.RAST.CDS.889) and (Flavobacterium_sp._A33_bc77__testmultiplegenomes.RAST.CDS.673 or Flavobacterium_sp._A33_bc77__testmultiplegenomes.RAST.CDS.672) and Flavobacterium_sp._A33_bc77__testmultiplegenomes.RAST.CDS.1634 and Flavobacterium_sp._A33_bc77__testmultiplegenomes.RAST.CDS.1664 and Flavobacterium_sp._A33_bc77__testmultiplegenomes.RAST.CDS.1888 and Flavobacterium_sp._A33_bc77__testmultiplegenomes.RAST.CDS.1270 and Flavobacterium_sp._A33_bc77__testmultiplegenomes.RAST.CDS.2581 and Flavobacterium_sp._A33_bc77__testmultiplegenomes.RAST.CDS.601) or Flavobacterium_sp._A33_bc77__testmultiplegenomes.RAST.CDS.1946

3. Protein biosynthesis (pbiosynthesis)
   -> Protein biosynthesis  (cytosol)
   Genes: (Flavobacterium_sp._A33_bc77__testmultiplegenomes.RAST.CDS.3170 and Flavobacterium_sp._A33_bc77__testmultiplegenomes.RAST.CDS.1788 and Flavobacterium_sp._A33_bc77__testmultiplegenomes.RAST.CDS.2159 and Flavobacterium_sp._A33_bc77__testmultiplegenomes.RAST.CDS.2231 and Flavobacterium_sp._A33_bc77__testmultiplegenomes.RAST.CDS.3154 and Flavobacterium_sp._A33_bc77__testmultiplegenomes.RAST.CDS.2398 and Flavobacterium_sp._A33_bc77__testmultiplegenomes.RAST.CDS.3156 and Flavobacterium_sp._A33_bc77__testmultiplegenomes.RAST.CDS.2158 and Flavobacterium_sp._A33_bc77__testmultiplegenomes.RAST.CDS.1266 and Flavobacterium_sp._A33_bc77__testmultiplegenomes.RAST.CDS.1779 and Flavobacterium_sp._A33_bc77__testmultiplegenomes.RAST.CDS.3358 and Flavobacterium_sp._A33_bc77__testmultiplegenomes.RAST.CDS.2572 and Flavobacterium_sp._A33_bc77__testmultiplegenomes.RAST.CDS.2257 and Flavobacterium_sp._A33_bc77__testmultiplegenomes.RAST.CDS.3155 and Flavobacterium_sp._A33_bc77__testmultiplegenomes.RAST.CDS.3169 and Flavobacterium_sp._A33_bc77__testmultiplegenomes.RAST.CDS.1780 and Flavobacterium_sp._A33_bc77__testmultiplegenomes.RAST.CDS.3172 and Flavobacterium_sp._A33_bc77__testmultiplegenomes.RAST.CDS.2242 and Flavobacterium_sp._A33_bc77__testmultiplegenomes.RAST.CDS.3563 and Flavobacterium_sp._A33_bc77__testmultiplegenomes.RAST.CDS.2119 and Flavobacterium_sp._A33_bc77__testmultiplegenomes.RAST.CDS.3167 and Flavobacterium_sp._A33_bc77__testmultiplegenomes.RAST.CDS.3568 and Flavobacterium_sp._A33_bc77__testmultiplegenomes.RAST.CDS.3176 and Flavobacterium_sp._A33_bc77__testmultiplegenomes.RAST.CDS.3161 and Flavobacterium_sp._A33_bc77__testmultiplegenomes.RAST.CDS.3175 and Flavobacterium_sp._A33_bc77__testmultiplegenomes.RAST.CDS.3676 and Flavobacterium_sp._A33_bc77__testmultiplegenomes.RAST.CDS.1728 and Flavobacterium_sp._A33_bc77__testmultiplegenomes.RAST.CDS.1821 and Flavobacterium_sp._A33_bc77__testmultiplegenomes.RAST.CDS.3164 and Flavobacterium_sp._A33_bc77__testmultiplegenomes.RAST.CDS.3158 and Flavobacterium_sp._A33_bc77__testmultiplegenomes.RAST.CDS.2120 and Flavobacterium_sp._A33_bc77__testmultiplegenomes.RAST.CDS.3171 and Flavobacterium_sp._A33_bc77__testmultiplegenomes.RAST.CDS.1655 and Flavobacterium_sp._A33_bc77__testmultiplegenomes.RAST.CDS.3380 and Flavobacterium_sp._A33_bc77__testmultiplegenomes.RAST.CDS.3149 and Flavobacterium_sp._A33_bc77__testmultiplegenomes.RAST.CDS.3471 and Flavobacterium_sp._A33_bc77__testmultiplegenomes.RAST.CDS.1658 and Flavobacterium_sp._A33_bc77__testmultiplegenomes.RAST.CDS.777 and Flavobacterium_sp._A33_bc77__testmultiplegenomes.RAST.CDS.1657 and Flavobacterium_sp._A33_bc77__testmultiplegenomes.RAST.CDS.3153 and Flavobacterium_sp._A33_bc77__testmultiplegenomes.RAST.CDS.1573 and Flavobacterium_sp._A33_bc77__testmultiplegenomes.RAST.CDS.3179 and Flavobacterium_sp._A33_bc77__testmultiplegenomes.RAST.CDS.2118 and Flavobacterium_sp._A33_bc77__testmultiplegenomes.RAST.CDS.3159 and Flavobacterium_sp._A33_bc77__testmultiplegenomes.RAST.CDS.1268 and Flavobacterium_sp._A33_bc77__testmultiplegenomes.RAST.CDS.3165 and Flavobacterium_sp._A33_bc77__testmultiplegenomes.RAST.CDS.3166 and Flavobacterium_sp._A33_bc77__testmultiplegenomes.RAST.CDS.1912 and Flavobacterium_sp._A33_bc77__testmultiplegenomes.RAST.CDS.3152 and Flavobacterium_sp._A33_bc77__testmultiplegenomes.RAST.CDS.3157 and Flavobacterium_sp._A33_bc77__testmultiplegenomes.RAST.CDS.3645 and Flavobacterium_sp._A33_bc77__testmultiplegenomes.RAST.CDS.3160 and Flavobacterium_sp._A33_bc77__testmultiplegenomes.RAST.CDS.2708 and Flavobacterium_sp._A33_bc77__testmultiplegenomes.RAST.CDS.3168 and Flavobacterium_sp._A33_bc77__testmultiplegenomes.RAST.CDS.2370 and Flavobacterium_sp._A33_bc77__testmultiplegenomes.RAST.CDS.2286 and Flavobacterium_sp._A33_bc77__testmultiplegenomes.RAST.CDS.2687 and Flavobacterium_sp._A33_bc77__testmultiplegenomes.RAST.CDS.3163 and Flavobacterium_sp._A33_bc77__testmultiplegenomes.RAST.CDS.1267 and Flavobacterium_sp._A33_bc77__testmultiplegenomes.RAST.CDS.3177 and Flavobacterium_sp._A33_bc77__testmultiplegenomes.RAST.CDS.3162 and Flavobacterium_sp._A33_bc77__testmultiplegenomes.RAST.CDS.3440 and Flavobacterium_sp._A33_bc77__testmultiplegenomes.RAST.CDS.1572 and Flavobacterium_sp._A33_bc77__testmultiplegenomes.RAST.CDS.3462 and Flavobacterium_sp._A33_bc77__testmultiplegenomes.RAST.CDS.2849 and Flavobacterium_sp._A33_bc77__testmultiplegenomes.RAST.CDS.3150 and Flavobacterium_sp._A33_bc77__testmultiplegenomes.RAST.CDS.2777 and Flavobacterium_sp._A33_bc77__testmultiplegenomes.RAST.CDS.2534) or Flavobacterium_sp._A33_bc77__testmultiplegenomes.RAST.CDS.1055 or Flavobacterium_sp._A33_bc77__testmultiplegenomes.RAST.CDS.2752 or Flavobacterium_sp._A33_bc77__testmultiplegenomes.RAST.CDS.1781 or Flavobacterium_sp._A33_bc77__testmultiplegenomes.RAST.CDS.1778

4. RNA transcription (rtranscription)
   -> RNA transcription  (cytosol)
   Genes: (Flavobacterium_sp._A33_bc77__testmultiplegenomes.RAST.CDS.1776 or Flavobacterium_sp._A33_bc77__testmultiplegenomes.RAST.CDS.1777) and Flavobacterium_sp._A33_bc77__testmultiplegenomes.RAST.CDS.3178 and Flavobacterium_sp._A33_bc77__testmultiplegenomes.RAST.CDS.2345 and Flavobacterium_sp._A33_bc77__testmultiplegenomes.RAST.CDS.2598 and Flavobacterium_sp._A33_bc77__testmultiplegenomes.RAST.CDS.1920 and Flavobacterium_sp._A33_bc77__testmultiplegenomes.RAST.CDS.3745 and (Flavobacterium_sp._A33_bc77__testmultiplegenomes.RAST.CDS.1776 or Flavobacterium_sp._A33_bc77__testmultiplegenomes.RAST.CDS.1777) and Flavobacterium_sp._A33_bc77__testmultiplegenomes.RAST.CDS.2108

Boundary reactions, cytosol, leaves the system: 5-deoxyribose; KDO(2)-lipid IV(A) with laurate.

Boundary reactions, extracellular space, both ways: 1,2-Diacyl-sn-glycerol (dioctadecanoyl, n-C18:0); 2-Hydroxyphenylacetate; Acetate; Acetaldehyde; Adenosylcobalamin; D-Alanyl-D-alanine; L-arginine; Arsenobetaine; Biotin; benzoate; Benzamide; calcium(2+); Cob(I)alamin; Cadmium; L-cysteinylglycine; Choline; Chloride; Carbon dioxide; Co2+; Cu2+; laurate; Ethanol; Fe2+; Fe3+; glycolaldehyde; L-glutamate; glycine betaine; Glycerol; proton; Water; Hg2+; L-isoleucine; potassium; D-lactate; L-methionine; magnesium; Mn2+; Sodium; Nicotinate; Ammonium; NMN; Nitrite; Nitrate; O2; oxalate(2-); Lead; L-phenylalanine; Protoheme; hydrogenphosphate; Diphosphate; Pyridoxal; Riboflavin; Siroheme; sulfate; Spermidine; Succinate; Thiamin; L-tryptophan; L-valine; xanthosine; aldehydo-D-xylose; Zinc.

Boundary reactions, cytosol, both ways: Produced biomass.